Metabolic pathways - Fragaria vesca (woodland strawberry) (part 1 of 12)
KEGG pathway fve01100
Organism: Fragaria vesca (woodland strawberry) (Eukaryotes > Plants > Eudicots > Rose family)
Genes are placed on KEGG's reference pathway by orthology. The organism may not use every step.
Class: Pathway map

Fatty acid biosynthesis, elongation (module M00083, complete in this genome)
(1) Acetyl-[acyl-carrier protein] + Malonyl-[acyl-carrier protein] <=> Acetoacetyl-[acp]. Acetyl-[acyl-carrier protein] + Malonyl-[acyl-carrier protein] <=> Acetoacetyl-[acp] + CO2 + Acyl-carrier protein (R04355, EC 2.3.1.179). Catalysed by 3-oxoacyl-[acyl-carrier-protein] synthase II: 101293992, 101304414, 101310525, 101313775, 101315077.
(2) Acetoacetyl-[acp] <=> (3R)-3-Hydroxybutanoyl-[acyl-carrier protein]. (3R)-3-Hydroxybutanoyl-[acyl-carrier protein] + NADP+ <=> Acetoacetyl-[acp] + NADPH + H+ (R04533, EC 1.1.1.100). Catalysed by 3-oxoacyl-[acyl-carrier protein] reductase: 101296854, 101298282, 101309825.
(3) (3R)-3-Hydroxybutanoyl-[acyl-carrier protein] <=> But-2-enoyl-[acyl-carrier protein]. (3R)-3-Hydroxybutanoyl-[acyl-carrier protein] <=> But-2-enoyl-[acyl-carrier protein] + H2O (R04428, EC 4.2.1.59). Catalysed by 3-hydroxyacyl-[acyl-carrier-protein] dehydratase: 101308816.
(4) But-2-enoyl-[acyl-carrier protein] <=> Butyryl-[acp]. Butyryl-[acp] + NAD+ <=> But-2-enoyl-[acyl-carrier protein] + NADH + H+ (R04429, EC 1.3.1.9). Catalysed by enoyl-[acyl-carrier protein] reductase I: 101291943, 101303102. Alternatively: Butyryl-[acp] + NADP+ <=> But-2-enoyl-[acyl-carrier protein] + NADPH + H+ (R04430, EC 1.3.1.10, 1.3.1.-). Catalysed by enoyl-[acyl-carrier protein] reductase I: 101291943, 101303102; mitochondrial enoyl-[acyl-carrier protein] reductase / trans-2-enoyl-CoA reductase: 101308943.
(5) Butyryl-[acp] + Malonyl-[acyl-carrier protein] <=> 3-Oxohexanoyl-[acp]. Butyryl-[acp] + Malonyl-[acyl-carrier protein] <=> 3-Oxohexanoyl-[acp] + CO2 + Acyl-carrier protein (R04952, EC 2.3.1.179). Catalysed by 3-oxoacyl-[acyl-carrier-protein] synthase II: 101293992, 101304414, 101310525, 101313775, 101315077.
(6) 3-Oxohexanoyl-[acp] <=> (3R)-3-Hydroxyhexanoyl-[acyl-carrier protein]. (3R)-3-Hydroxyhexanoyl-[acyl-carrier protein] + NADP+ <=> 3-Oxohexanoyl-[acp] + NADPH + H+ (R04953, EC 1.1.1.100). Catalysed by 3-oxoacyl-[acyl-carrier protein] reductase: 101296854, 101298282, 101309825.
(7) (3R)-3-Hydroxyhexanoyl-[acyl-carrier protein] <=> trans-Hex-2-enoyl-[acp]. (3R)-3-Hydroxyhexanoyl-[acyl-carrier protein] <=> trans-Hex-2-enoyl-[acp] + H2O (R04954, EC 4.2.1.59). Catalysed by 3-hydroxyacyl-[acyl-carrier-protein] dehydratase: 101308816.
(8) trans-Hex-2-enoyl-[acp] <=> Hexanoyl-[acp]. Hexanoyl-[acp] + NAD+ <=> trans-Hex-2-enoyl-[acp] + NADH + H+ (R04955, EC 1.3.1.9). Catalysed by enoyl-[acyl-carrier protein] reductase I: 101291943, 101303102. Alternatively: Hexanoyl-[acp] + NADP+ <=> trans-Hex-2-enoyl-[acp] + NADPH + H+ (R04956, EC 1.3.1.10, 1.3.1.-). Catalysed by enoyl-[acyl-carrier protein] reductase I: 101291943, 101303102; mitochondrial enoyl-[acyl-carrier protein] reductase / trans-2-enoyl-CoA reductase: 101308943.
(9) Hexanoyl-[acp] + Malonyl-[acyl-carrier protein] <=> 3-Oxooctanoyl-[acp]. Hexanoyl-[acp] + Malonyl-[acyl-carrier protein] <=> 3-Oxooctanoyl-[acp] + CO2 + Acyl-carrier protein (R04957, EC 2.3.1.179). Catalysed by 3-oxoacyl-[acyl-carrier-protein] synthase II: 101293992, 101304414, 101310525, 101313775, 101315077.
(10) 3-Oxooctanoyl-[acp] <=> (3R)-3-Hydroxyoctanoyl-[acyl-carrier protein]. (3R)-3-Hydroxyoctanoyl-[acyl-carrier protein] + NADP+ <=> 3-Oxooctanoyl-[acp] + NADPH + H+ (R04536, EC 1.1.1.100). Catalysed by 3-oxoacyl-[acyl-carrier protein] reductase: 101296854, 101298282, 101309825.
(11) (3R)-3-Hydroxyoctanoyl-[acyl-carrier protein] <=> trans-Oct-2-enoyl-[acp]. (3R)-3-Hydroxyoctanoyl-[acyl-carrier protein] <=> trans-Oct-2-enoyl-[acp] + H2O (R04537, EC 4.2.1.59). Catalysed by 3-hydroxyacyl-[acyl-carrier-protein] dehydratase: 101308816.
(12) trans-Oct-2-enoyl-[acp] <=> Octanoyl-[acp]. Octanoyl-[acp] + NAD+ <=> trans-Oct-2-enoyl-[acp] + NADH + H+ (R04958, EC 1.3.1.9). Catalysed by enoyl-[acyl-carrier protein] reductase I: 101291943, 101303102. Alternatively: Octanoyl-[acp] + NADP+ <=> trans-Oct-2-enoyl-[acp] + NADPH + H+ (R04959, EC 1.3.1.10, 1.3.1.-). Catalysed by enoyl-[acyl-carrier protein] reductase I: 101291943, 101303102; mitochondrial enoyl-[acyl-carrier protein] reductase / trans-2-enoyl-CoA reductase: 101308943.
(13) Octanoyl-[acp] + Malonyl-[acyl-carrier protein] <=> 3-Oxodecanoyl-[acp]. Octanoyl-[acp] + Malonyl-[acyl-carrier protein] <=> 3-Oxodecanoyl-[acp] + CO2 + Acyl-carrier protein (R04960, EC 2.3.1.179). Catalysed by 3-oxoacyl-[acyl-carrier-protein] synthase II: 101293992, 101304414, 101310525, 101313775, 101315077.
(14) 3-Oxodecanoyl-[acp] <=> (3R)-3-Hydroxydecanoyl-[acyl-carrier protein]. (3R)-3-Hydroxydecanoyl-[acyl-carrier protein] + NADP+ <=> 3-Oxodecanoyl-[acp] + NADPH (R04534, EC 1.1.1.100). Catalysed by 3-oxoacyl-[acyl-carrier protein] reductase: 101296854, 101298282, 101309825.
(15) (3R)-3-Hydroxydecanoyl-[acyl-carrier protein] <=> trans-Dec-2-enoyl-[acp]. (3R)-3-Hydroxydecanoyl-[acyl-carrier protein] <=> trans-Dec-2-enoyl-[acp] + H2O (R04535, EC 4.2.1.59). Catalysed by 3-hydroxyacyl-[acyl-carrier-protein] dehydratase: 101308816.
(16) trans-Dec-2-enoyl-[acp] <=> Decanoyl-[acp]. Decanoyl-[acp] + NAD+ <=> trans-Dec-2-enoyl-[acp] + NADH + H+ (R04961, EC 1.3.1.9). Catalysed by enoyl-[acyl-carrier protein] reductase I: 101291943, 101303102. Alternatively: Decanoyl-[acp] + NADP+ <=> trans-Dec-2-enoyl-[acp] + NADPH + H+ (R04962, EC 1.3.1.10, 1.3.1.-). Catalysed by enoyl-[acyl-carrier protein] reductase I: 101291943, 101303102; mitochondrial enoyl-[acyl-carrier protein] reductase / trans-2-enoyl-CoA reductase: 101308943.
(17) Decanoyl-[acp] + Malonyl-[acyl-carrier protein] <=> 3-Oxododecanoyl-[acp]. Decanoyl-[acp] + Malonyl-[acyl-carrier protein] <=> 3-Oxododecanoyl-[acp] + CO2 + Acyl-carrier protein (R04963, EC 2.3.1.179). Catalysed by 3-oxoacyl-[acyl-carrier-protein] synthase II: 101293992, 101304414, 101310525, 101313775, 101315077.
(18) 3-Oxododecanoyl-[acp] <=> (3R)-3-Hydroxydodecanoyl-[acyl-carrier protein]. (3R)-3-Hydroxydodecanoyl-[acyl-carrier protein] + NADP+ <=> 3-Oxododecanoyl-[acp] + NADPH + H+ (R04964, EC 1.1.1.100). Catalysed by 3-oxoacyl-[acyl-carrier protein] reductase: 101296854, 101298282, 101309825.
(19) (3R)-3-Hydroxydodecanoyl-[acyl-carrier protein] <=> trans-Dodec-2-enoyl-[acp]. (3R)-3-Hydroxydodecanoyl-[acyl-carrier protein] <=> trans-Dodec-2-enoyl-[acp] + H2O (R04965, EC 4.2.1.59). Catalysed by 3-hydroxyacyl-[acyl-carrier-protein] dehydratase: 101308816.
(20) trans-Dodec-2-enoyl-[acp] <=> Dodecanoyl-[acyl-carrier protein]. Dodecanoyl-[acyl-carrier protein] + NAD+ <=> trans-Dodec-2-enoyl-[acp] + NADH + H+ (R04724, EC 1.3.1.9). Catalysed by enoyl-[acyl-carrier protein] reductase I: 101291943, 101303102. Alternatively: Dodecanoyl-[acyl-carrier protein] + NADP+ <=> trans-Dodec-2-enoyl-[acp] + NADPH + H+ (R04725, EC 1.3.1.10, 1.3.1.-). Catalysed by enoyl-[acyl-carrier protein] reductase I: 101291943, 101303102; mitochondrial enoyl-[acyl-carrier protein] reductase / trans-2-enoyl-CoA reductase: 101308943.
(21) Dodecanoyl-[acyl-carrier protein] + Malonyl-[acyl-carrier protein] <=> 3-Oxotetradecanoyl-[acp]. Dodecanoyl-[acyl-carrier protein] + Malonyl-[acyl-carrier protein] <=> 3-Oxotetradecanoyl-[acp] + CO2 + Acyl-carrier protein (R04726, EC 2.3.1.179). Catalysed by 3-oxoacyl-[acyl-carrier-protein] synthase II: 101293992, 101304414, 101310525, 101313775, 101315077.
(22) 3-Oxotetradecanoyl-[acp] <=> (3R)-3-Hydroxytetradecanoyl-[acyl-carrier protein]. (3R)-3-Hydroxytetradecanoyl-[acyl-carrier protein] + NADP+ <=> 3-Oxotetradecanoyl-[acp] + NADPH + H+ (R04566, EC 1.1.1.100). Catalysed by 3-oxoacyl-[acyl-carrier protein] reductase: 101296854, 101298282, 101309825.
(23) (3R)-3-Hydroxytetradecanoyl-[acyl-carrier protein] <=> trans-Tetradec-2-enoyl-[acp]. (3R)-3-Hydroxytetradecanoyl-[acyl-carrier protein] <=> trans-Tetradec-2-enoyl-[acp] + H2O (R04568, EC 4.2.1.59). Catalysed by 3-hydroxyacyl-[acyl-carrier-protein] dehydratase: 101308816.
(24) trans-Tetradec-2-enoyl-[acp] <=> Tetradecanoyl-[acp]. Tetradecanoyl-[acp] + NAD+ <=> trans-Tetradec-2-enoyl-[acp] + NADH + H+ (R04966, EC 1.3.1.9). Catalysed by enoyl-[acyl-carrier protein] reductase I: 101291943, 101303102. Alternatively: Tetradecanoyl-[acp] + NADP+ <=> trans-Tetradec-2-enoyl-[acp] + NADPH + H+ (R04967, EC 1.3.1.10, 1.3.1.-). Catalysed by enoyl-[acyl-carrier protein] reductase I: 101291943, 101303102; mitochondrial enoyl-[acyl-carrier protein] reductase / trans-2-enoyl-CoA reductase: 101308943.
(25) Tetradecanoyl-[acp] + Malonyl-[acyl-carrier protein] <=> 3-Oxohexadecanoyl-[acp]. Tetradecanoyl-[acp] + Malonyl-[acyl-carrier protein] <=> 3-Oxohexadecanoyl-[acp] + CO2 + Acyl-carrier protein (R04968, EC 2.3.1.179). Catalysed by 3-oxoacyl-[acyl-carrier-protein] synthase II: 101293992, 101304414, 101310525, 101313775, 101315077.
(26) 3-Oxohexadecanoyl-[acp] <=> (3R)-3-Hydroxypalmitoyl-[acyl-carrier protein]. (3R)-3-Hydroxypalmitoyl-[acyl-carrier protein] + NADP+ <=> 3-Oxohexadecanoyl-[acp] + NADPH + H+ (R04543, EC 1.1.1.100). Catalysed by 3-oxoacyl-[acyl-carrier protein] reductase: 101296854, 101298282, 101309825.
(27) (3R)-3-Hydroxypalmitoyl-[acyl-carrier protein] <=> trans-Hexadec-2-enoyl-[acp]. (3R)-3-Hydroxypalmitoyl-[acyl-carrier protein] <=> trans-Hexadec-2-enoyl-[acp] + H2O (R04544, EC 4.2.1.59). Catalysed by 3-hydroxyacyl-[acyl-carrier-protein] dehydratase: 101308816.
(28) trans-Hexadec-2-enoyl-[acp] <=> Hexadecanoyl-[acp]. Hexadecanoyl-[acp] + NAD+ <=> trans-Hexadec-2-enoyl-[acp] + NADH + H+ (R04969, EC 1.3.1.9). Catalysed by enoyl-[acyl-carrier protein] reductase I: 101291943, 101303102. Alternatively: Hexadecanoyl-[acp] + NADP+ <=> trans-Hexadec-2-enoyl-[acp] + NADPH + H+ (R04970, EC 1.3.1.10, 1.3.1.-). Catalysed by enoyl-[acyl-carrier protein] reductase I: 101291943, 101303102; mitochondrial enoyl-[acyl-carrier protein] reductase / trans-2-enoyl-CoA reductase: 101308943.

beta-Oxidation (module M00087, complete in this genome)
(1) Palmitoyl-CoA <=> trans-Hexadec-2-enoyl-CoA. Palmitoyl-CoA + FAD <=> trans-Hexadec-2-enoyl-CoA + FADH2 (R01279, EC 1.3.3.6, 1.3.8.7). Catalysed by acyl-CoA oxidase: 101295713, 101302296, 101303139, 101307900; acyl-CoA dehydrogenase: 101298511.
(2) trans-Hexadec-2-enoyl-CoA <=> (S)-3-Hydroxyhexadecanoyl-CoA. (S)-3-Hydroxyhexadecanoyl-CoA <=> trans-Hexadec-2-enoyl-CoA + H2O (R04738, EC 4.2.1.17). Catalysed by enoyl-CoA hydratase: 101304553; enoyl-CoA hydratase/3-hydroxyacyl-CoA dehydrogenase: 101294002, 101314365.
(3) (S)-3-Hydroxyhexadecanoyl-CoA <=> 3-Oxopalmitoyl-CoA. (S)-3-Hydroxyhexadecanoyl-CoA + NAD+ <=> 3-Oxopalmitoyl-CoA + NADH + H+ (R04737, EC 1.1.1.211, 1.1.1.35). Catalysed by enoyl-CoA hydratase/3-hydroxyacyl-CoA dehydrogenase: 101294002, 101314365.
(4) 3-Oxopalmitoyl-CoA <=> Tetradecanoyl-CoA + Acetyl-CoA. Tetradecanoyl-CoA + Acetyl-CoA <=> CoA + 3-Oxopalmitoyl-CoA (R03991, EC 2.3.1.16). Catalysed by acetyl-CoA acyltransferase 1: 101292296, 101301154.
(5) Tetradecanoyl-CoA <=> trans-Tetradec-2-enoyl-CoA. Tetradecanoyl-CoA + FAD <=> trans-Tetradec-2-enoyl-CoA + FADH2 (R03990, EC 1.3.3.6, 1.3.8.7). Catalysed by acyl-CoA oxidase: 101295713, 101302296, 101303139, 101307900; acyl-CoA dehydrogenase: 101298511.
(6) trans-Tetradec-2-enoyl-CoA <=> (S)-3-Hydroxytetradecanoyl-CoA. (S)-3-Hydroxytetradecanoyl-CoA <=> trans-Tetradec-2-enoyl-CoA + H2O (R04740, EC 4.2.1.17). Catalysed by enoyl-CoA hydratase: 101304553; enoyl-CoA hydratase/3-hydroxyacyl-CoA dehydrogenase: 101294002, 101314365.
(7) (S)-3-Hydroxytetradecanoyl-CoA <=> 3-Oxotetradecanoyl-CoA. (S)-3-Hydroxytetradecanoyl-CoA + NAD+ <=> 3-Oxotetradecanoyl-CoA + NADH (R04739, EC 1.1.1.211, 1.1.1.35). Catalysed by enoyl-CoA hydratase/3-hydroxyacyl-CoA dehydrogenase: 101294002, 101314365.
(8) 3-Oxotetradecanoyl-CoA <=> Lauroyl-CoA + Acetyl-CoA. Lauroyl-CoA + Acetyl-CoA <=> CoA + 3-Oxotetradecanoyl-CoA (R03858, EC 2.3.1.16). Catalysed by acetyl-CoA acyltransferase 1: 101292296, 101301154.
(9) Lauroyl-CoA <=> 2-trans-Dodecenoyl-CoA. Lauroyl-CoA + FAD <=> 2-trans-Dodecenoyl-CoA + FADH2 (R03857, EC 1.3.3.6, 1.3.8.7). Catalysed by acyl-CoA oxidase: 101295713, 101302296, 101303139, 101307900; acyl-CoA dehydrogenase: 101298511.
(10) 2-trans-Dodecenoyl-CoA <=> (S)-3-Hydroxydodecanoyl-CoA. (S)-3-Hydroxydodecanoyl-CoA <=> 2-trans-Dodecenoyl-CoA + H2O (R04170, EC 4.2.1.17). Catalysed by enoyl-CoA hydratase: 101304553; enoyl-CoA hydratase/3-hydroxyacyl-CoA dehydrogenase: 101294002, 101314365.
(11) (S)-3-Hydroxydodecanoyl-CoA <=> 3-Oxododecanoyl-CoA. (S)-3-Hydroxydodecanoyl-CoA + NAD+ <=> 3-Oxododecanoyl-CoA + NADH + H+ (R04741, EC 1.1.1.211, 1.1.1.35). Catalysed by enoyl-CoA hydratase/3-hydroxyacyl-CoA dehydrogenase: 101294002, 101314365.
(12) 3-Oxododecanoyl-CoA <=> Decanoyl-CoA + Acetyl-CoA. Decanoyl-CoA + Acetyl-CoA <=> CoA + 3-Oxododecanoyl-CoA (R04742, EC 2.3.1.16). Catalysed by acetyl-CoA acyltransferase 1: 101292296, 101301154.
(13) Decanoyl-CoA <=> trans-Dec-2-enoyl-CoA. Decanoyl-CoA + FAD <=> trans-Dec-2-enoyl-CoA + FADH2 (R04754, EC 1.3.3.6, 1.3.8.7). Catalysed by acyl-CoA oxidase: 101295713, 101302296, 101303139, 101307900; acyl-CoA dehydrogenase: 101298511.
(14) trans-Dec-2-enoyl-CoA <=> (S)-Hydroxydecanoyl-CoA. (S)-Hydroxydecanoyl-CoA <=> trans-Dec-2-enoyl-CoA + H2O (R04744, EC 4.2.1.17). Catalysed by enoyl-CoA hydratase: 101304553; enoyl-CoA hydratase/3-hydroxyacyl-CoA dehydrogenase: 101294002, 101314365.
(15) (S)-Hydroxydecanoyl-CoA <=> 3-Oxodecanoyl-CoA. (S)-Hydroxydecanoyl-CoA + NAD+ <=> 3-Oxodecanoyl-CoA + NADH + H+ (R04743, EC 1.1.1.211, 1.1.1.35). Catalysed by enoyl-CoA hydratase/3-hydroxyacyl-CoA dehydrogenase: 101294002, 101314365.
(16) 3-Oxodecanoyl-CoA <=> Octanoyl-CoA + Acetyl-CoA. Octanoyl-CoA + Acetyl-CoA <=> CoA + 3-Oxodecanoyl-CoA (R03778, EC 2.3.1.16). Catalysed by acetyl-CoA acyltransferase 1: 101292296, 101301154.
(17) Octanoyl-CoA <=> trans-Oct-2-enoyl-CoA. Octanoyl-CoA + FAD <=> trans-Oct-2-enoyl-CoA + FADH2 (R03777, EC 1.3.3.6, 1.3.8.7). Catalysed by acyl-CoA oxidase: 101295713, 101302296, 101303139, 101307900; acyl-CoA dehydrogenase: 101298511.
(18) trans-Oct-2-enoyl-CoA <=> (S)-3-Hydroxyoctanoyl-CoA. (S)-3-Hydroxyoctanoyl-CoA <=> trans-Oct-2-enoyl-CoA + H2O (R04746, EC 4.2.1.17). Catalysed by enoyl-CoA hydratase: 101304553; enoyl-CoA hydratase/3-hydroxyacyl-CoA dehydrogenase: 101294002, 101314365.
(19) (S)-3-Hydroxyoctanoyl-CoA <=> 3-Oxooctanoyl-CoA. (S)-3-Hydroxyoctanoyl-CoA + NAD+ <=> 3-Oxooctanoyl-CoA + NADH + H+ (R04745, EC 1.1.1.211, 1.1.1.35). Catalysed by enoyl-CoA hydratase/3-hydroxyacyl-CoA dehydrogenase: 101294002, 101314365.
(20) 3-Oxooctanoyl-CoA <=> Hexanoyl-CoA + Acetyl-CoA. Hexanoyl-CoA + Acetyl-CoA <=> CoA + 3-Oxooctanoyl-CoA (R04747, EC 2.3.1.16). Catalysed by acetyl-CoA acyltransferase 1: 101292296, 101301154.
(21) Hexanoyl-CoA <=> trans-Hex-2-enoyl-CoA. Hexanoyl-CoA + FAD <=> trans-Hex-2-enoyl-CoA + FADH2 (R04751, EC 1.3.3.6, 1.3.8.7). Catalysed by acyl-CoA oxidase: 101295713, 101302296, 101303139, 101307900; acyl-CoA dehydrogenase: 101298511.
(22) trans-Hex-2-enoyl-CoA <=> (S)-Hydroxyhexanoyl-CoA. (S)-Hydroxyhexanoyl-CoA <=> trans-Hex-2-enoyl-CoA + H2O (R04749, EC 4.2.1.17). Catalysed by enoyl-CoA hydratase: 101304553; enoyl-CoA hydratase/3-hydroxyacyl-CoA dehydrogenase: 101294002, 101314365.
(23) (S)-Hydroxyhexanoyl-CoA <=> 3-Oxohexanoyl-CoA. (S)-Hydroxyhexanoyl-CoA + NAD+ <=> 3-Oxohexanoyl-CoA + NADH + H+ (R04748, EC 1.1.1.211, 1.1.1.35). Catalysed by enoyl-CoA hydratase/3-hydroxyacyl-CoA dehydrogenase: 101294002, 101314365.
(24) 3-Oxohexanoyl-CoA <=> Butanoyl-CoA + Acetyl-CoA. Acetyl-CoA + Butanoyl-CoA <=> CoA + 3-Oxohexanoyl-CoA (R01177, EC 2.3.1.16, 2.3.1.9). Catalysed by acetyl-CoA C-acetyltransferase: 101302909, 101310430; acetyl-CoA acyltransferase 1: 101292296, 101301154.
(25) Butanoyl-CoA <=> Crotonoyl-CoA. Butanoyl-CoA + FAD <=> FADH2 + Crotonoyl-CoA (R01175, EC 1.3.3.6, 1.3.8.7). Catalysed by acyl-CoA oxidase: 101295713, 101302296, 101303139, 101307900; acyl-CoA dehydrogenase: 101298511.
(26) Crotonoyl-CoA <=> (S)-3-Hydroxybutanoyl-CoA. (S)-3-Hydroxybutanoyl-CoA <=> Crotonoyl-CoA + H2O (R03026, EC 4.2.1.17). Catalysed by enoyl-CoA hydratase: 101304553; enoyl-CoA hydratase/3-hydroxyacyl-CoA dehydrogenase: 101294002, 101314365.
(27) (S)-3-Hydroxybutanoyl-CoA <=> Acetoacetyl-CoA. (S)-3-Hydroxybutanoyl-CoA + NAD+ <=> Acetoacetyl-CoA + NADH + H+ (R01975, EC 1.1.1.35). Catalysed by enoyl-CoA hydratase/3-hydroxyacyl-CoA dehydrogenase: 101294002, 101314365.
(28) Acetoacetyl-CoA <=> Acetyl-CoA. 2 Acetyl-CoA <=> CoA + Acetoacetyl-CoA (R00238, EC 2.3.1.16, 2.3.1.9). Catalysed by acetyl-CoA C-acetyltransferase: 101302909, 101310430; acetyl-CoA acyltransferase 1: 101292296, 101301154.

Phytosterol biosynthesis, squalene 2,3-epoxide => campesterol/sitosterol (module M00917, complete in this genome)
(1) (S)-2,3-Epoxysqualene <=> Cycloartenol (R03200, EC 5.4.99.8). Catalysed by cycloartenol synthase: 101303328, 101303612, 101305280.
(2) Cycloartenol <=> 24-Methylidenecycloartanol. Cycloartenol + S-Adenosyl-L-methionine <=> 24-Methylidenecycloartanol + S-Adenosyl-L-homocysteine (R07481, EC 2.1.1.41). Catalysed by sterol 24-C-methyltransferase: 101293342.
(3) 24-Methylidenecycloartanol <=> 3beta-Hydroxy-4beta,14alpha-dimethyl-9beta,19-cyclo-5alpha-ergost-24(24(1))-en-4alpha-carboxylate. 24-Methylidenecycloartanol + 6 Ferrocytochrome b5 + 3 Oxygen + 6 H+ <=> 3beta-Hydroxy-4beta,14alpha-dimethyl-9beta,19-cyclo-5alpha-ergost-24(24(1))-en-4alpha-carboxylate + 6 Ferricytochrome b5 + 4 H2O (R12377, EC 1.14.18.10). Catalysed by plant 4,4-dimethylsterol C-4alpha-methyl-monooxygenase: 105351403, 105352873.
(4) 3beta-Hydroxy-4beta,14alpha-dimethyl-9beta,19-cyclo-5alpha-ergost-24(24(1))-en-4alpha-carboxylate <=> Cycloeucalenone. 3beta-Hydroxy-4beta,14alpha-dimethyl-9beta,19-cyclo-5alpha-ergost-24(24(1))-en-4alpha-carboxylate + NAD+ <=> Cycloeucalenone + NADH + CO2 + H+ (R12371, EC 1.1.1.418). Catalysed by plant 3beta-hydroxysteroid-4alpha-carboxylate 3-dehydrogenase: 101292864.
(5) Cycloeucalenone <=> Cycloeucalenol. Reaction R12399. No gene is listed for this step.
(6) Cycloeucalenol <=> Obtusifoliol (R03775, EC 5.5.1.9). Catalysed by cycloeucalenol cycloisomerase: 101310407.
(7) Obtusifoliol <=> 4alpha-Methyl-5alpha-ergosta-8,14,24(28)-trien-3beta-ol. Obtusifoliol + 3 [Reduced NADPH---hemoprotein reductase] + 3 Oxygen <=> 4alpha-Methyl-5alpha-ergosta-8,14,24(28)-trien-3beta-ol + Formate + 3 [Oxidized NADPH---hemoprotein reductase] + 4 H2O (R05731, EC 1.14.14.154). Catalysed by sterol 14alpha-demethylase: cyp51 (101305627).
(8) 4alpha-Methyl-5alpha-ergosta-8,14,24(28)-trien-3beta-ol <=> 4alpha-Methylfecosterol. 4alpha-Methyl-5alpha-ergosta-8,14,24(28)-trien-3beta-ol + NADPH + H+ <=> 4alpha-Methylfecosterol + NADP+ (R07483, EC 1.3.1.70). Catalysed by Delta14-sterol reductase: 101306832.
(9) 4alpha-Methylfecosterol <=> 24-Methylenelophenol (R07484, EC 5.3.3.5). Catalysed by cholestenol Delta-isomerase: 101305754.
(10) 24-Methylenelophenol <=> 24-Ethylidenelophenol. S-Adenosyl-L-methionine + 24-Methylenelophenol <=> S-Adenosyl-L-homocysteine + 24-Ethylidenelophenol (R05776, EC 2.1.1.143). Catalysed by 24-methylenesterol C-methyltransferase: 101296451.
(11) 24-Ethylidenelophenol <=> 4alpha-Carboxy-stigmasta-7,24(24(1))-dien-3beta-ol. 24-Ethylidenelophenol + 6 Ferrocytochrome b5 + 3 Oxygen + 6 H+ <=> 4alpha-Carboxy-stigmasta-7,24(24(1))-dien-3beta-ol + 6 Ferricytochrome b5 + 4 H2O (R12379, EC 1.14.18.11). Catalysed by plant 4alpha-monomethylsterol monooxygenase: 101303960.
(12) 4alpha-Carboxy-stigmasta-7,24(24(1))-dien-3beta-ol <=> Avenastenone. 4alpha-Carboxy-stigmasta-7,24(24(1))-dien-3beta-ol + NAD+ <=> Avenastenone + NADH + CO2 + H+ (R12376, EC 1.1.1.418). Catalysed by plant 3beta-hydroxysteroid-4alpha-carboxylate 3-dehydrogenase: 101292864.
(13) Avenastenone <=> Delta7-Avenasterol. Reaction R12401. No gene is listed for this step.
(14) Delta7-Avenasterol <=> 5-Dehydroavenasterol. Delta7-Avenasterol + 2 Ferrocytochrome b5 + Oxygen + 2 H+ <=> 5-Dehydroavenasterol + 2 Ferricytochrome b5 + 2 H2O (R07486, EC 1.14.19.20). Catalysed by Delta7-sterol 5-desaturase: 101292472.
(15) 5-Dehydroavenasterol <=> Isofucosterol (R07487, EC 1.3.1.21). Catalysed by 7-dehydrocholesterol reductase: 101313328.
(16) Isofucosterol <=> beta-Sitosterol. Isofucosterol + NADPH + H+ <=> beta-Sitosterol + NADP+ (R07488, EC 1.3.1.-). Catalysed by Delta24-sterol reductase: 101295708.
(17) From the product of step 9: 24-Methylenelophenol <=> 3beta-Hydroxyergosta-7,24(24(1))-dien-4alpha-carboxylate. 24-Methylenelophenol + 6 Ferrocytochrome b5 + 3 Oxygen + 6 H+ <=> 3beta-Hydroxyergosta-7,24(24(1))-dien-4alpha-carboxylate + 6 Ferricytochrome b5 + 4 H2O (R12378, EC 1.14.18.11). Catalysed by plant 4alpha-monomethylsterol monooxygenase: 101303960.
(18) 3beta-Hydroxyergosta-7,24(24(1))-dien-4alpha-carboxylate <=> Episterone. 3beta-Hydroxyergosta-7,24(24(1))-dien-4alpha-carboxylate + NAD+ <=> Episterone + NADH + CO2 + H+ (R12375, EC 1.1.1.418). Catalysed by plant 3beta-hydroxysteroid-4alpha-carboxylate 3-dehydrogenase: 101292864.
(19) Episterone <=> Episterol. Reaction R12400. No gene is listed for this step.
(20) Episterol <=> 5-Dehydroepisterol. Episterol + 2 Ferrocytochrome b5 + Oxygen + 2 H+ <=> 5-Dehydroepisterol + 2 Ferricytochrome b5 + 2 H2O (R07491, EC 1.14.19.20). Catalysed by Delta7-sterol 5-desaturase: 101292472.
(21) 5-Dehydroepisterol <=> 24-Methylenecholesterol (R07492, EC 1.3.1.21). Catalysed by 7-dehydrocholesterol reductase: 101313328.
(22) 24-Methylenecholesterol <=> Campesterol. 24-Methylenecholesterol + NADPH + H+ <=> Campesterol + NADP+ (R07493, EC 1.3.1.-). Catalysed by Delta24-sterol reductase: 101295708.

Jasmonic acid biosynthesis (module M00113, complete in this genome)
(1) (9Z,12Z,15Z)-Octadecatrienoic acid <=> 13(S)-HPOT. (9Z,12Z,15Z)-Octadecatrienoic acid + Oxygen <=> 13(S)-HPOT (R07869, EC 1.13.11.12). Catalysed by lipoxygenase: 101294042, 101298571, 101301208, 101301283, 101302634, 101302672, 101306996, 101311411, 105352790.
(2) 13(S)-HPOT <=> (9Z,15Z)-(13S)-12,13-Epoxyoctadeca-9,11,15-trienoic acid. 13(S)-HPOT <=> (9Z,15Z)-(13S)-12,13-Epoxyoctadeca-9,11,15-trienoic acid + H2O (R07863, EC 4.2.1.92). Catalysed by hydroperoxide dehydratase: 101292090, 101304151, 101312801.
(3) (9Z,15Z)-(13S)-12,13-Epoxyoctadeca-9,11,15-trienoic acid <=> (9S,13S,15Z)-12-Oxophyto-10,15-dienoate (R03402, EC 5.3.99.6). Catalysed by allene oxide cyclase: 101294384, 101305363, 101311343.
(4) (9S,13S,15Z)-12-Oxophyto-10,15-dienoate <=> (9S,13S,15Z)-12-Oxo-10,11-dihydrophyto-15-enoate. (9S,13S,15Z)-12-Oxo-10,11-dihydrophyto-15-enoate + NADP+ <=> (9S,13S,15Z)-12-Oxophyto-10,15-dienoate + NADPH + H+ (R03401, EC 1.3.1.42). Catalysed by 12-oxophytodienoic acid reductase: 101292447, 101292737, 101293036, 101293338, 101297812, 101298101, 101298400, 101299562, 101301564, 101303983, 101310751.
(5) (9S,13S,15Z)-12-Oxo-10,11-dihydrophyto-15-enoate <=> OPC8-CoA. ATP + (9S,13S,15Z)-12-Oxo-10,11-dihydrophyto-15-enoate + CoA <=> AMP + Diphosphate + OPC8-CoA (R07887, EC 6.2.1.-). Catalysed by OPC-8:0 CoA ligase 1: 101300509, 101301149.
(6) OPC8-CoA <=> trans-2-Enoyl-OPC8-CoA. OPC8-CoA + FAD <=> trans-2-Enoyl-OPC8-CoA + FADH2 (R07888, EC 1.3.3.6). Catalysed by acyl-CoA oxidase: 101295713, 101302296, 101303139, 101307900.
(7) trans-2-Enoyl-OPC8-CoA => 3-Oxo-OPC8-CoA. 3-Hydroxy-OPC8-CoA <=> trans-2-Enoyl-OPC8-CoA + H2O (R07889, EC 4.2.1.17). Catalysed by enoyl-CoA hydratase/3-hydroxyacyl-CoA dehydrogenase: 101294002, 101314365. Alternatively: 3-Hydroxy-OPC8-CoA + NAD+ <=> 3-Oxo-OPC8-CoA + NADH + H+ (R07890, EC 1.1.1.211, 1.1.1.35). Catalysed by enoyl-CoA hydratase/3-hydroxyacyl-CoA dehydrogenase: 101294002, 101314365.
(8) 3-Oxo-OPC8-CoA <=> OPC6-CoA. OPC6-CoA + Acetyl-CoA <=> CoA + 3-Oxo-OPC8-CoA (R07891, EC 2.3.1.16). Catalysed by acetyl-CoA acyltransferase 1: 101292296, 101301154.
(9) OPC6-CoA <=> trans-2-Enoyl-OPC6-CoA. OPC6-CoA + FAD <=> trans-2-Enoyl-OPC6-CoA + FADH2 (R07892, EC 1.3.3.6). Catalysed by acyl-CoA oxidase: 101295713, 101302296, 101303139, 101307900.
(10) trans-2-Enoyl-OPC6-CoA => 3-Oxo-OPC6-CoA. 3-Hydroxy-OPC6-CoA <=> trans-2-Enoyl-OPC6-CoA + H2O (R07893, EC 4.2.1.17). Catalysed by enoyl-CoA hydratase/3-hydroxyacyl-CoA dehydrogenase: 101294002, 101314365. Alternatively: 3-Hydroxy-OPC6-CoA + NAD+ <=> 3-Oxo-OPC6-CoA + NADH + H+ (R07894, EC 1.1.1.211, 1.1.1.35). Catalysed by enoyl-CoA hydratase/3-hydroxyacyl-CoA dehydrogenase: 101294002, 101314365.
(11) 3-Oxo-OPC6-CoA <=> OPC4-CoA. OPC4-CoA + Acetyl-CoA <=> CoA + 3-Oxo-OPC6-CoA (R07895, EC 2.3.1.16). Catalysed by acetyl-CoA acyltransferase 1: 101292296, 101301154.
(12) OPC4-CoA <=> trans-2-Enoyl-OPC4-CoA. OPC4-CoA + FAD <=> trans-2-Enoyl-OPC4-CoA + FADH2 (R07896, EC 1.3.3.6). Catalysed by acyl-CoA oxidase: 101295713, 101302296, 101303139, 101307900.
(13) trans-2-Enoyl-OPC4-CoA => 3-Oxo-OPC4-CoA. 3-Hydroxy-OPC4-CoA <=> trans-2-Enoyl-OPC4-CoA + H2O (R07897, EC 4.2.1.17). Catalysed by enoyl-CoA hydratase/3-hydroxyacyl-CoA dehydrogenase: 101294002, 101314365. Alternatively: 3-Hydroxy-OPC4-CoA + NAD+ <=> 3-Oxo-OPC4-CoA + NADH + H+ (R07898, EC 1.1.1.211, 1.1.1.35). Catalysed by enoyl-CoA hydratase/3-hydroxyacyl-CoA dehydrogenase: 101294002, 101314365.
(14) 3-Oxo-OPC4-CoA <=> (+)-7-Isojasmonic acid CoA. (+)-7-Isojasmonic acid CoA + Acetyl-CoA <=> CoA + 3-Oxo-OPC4-CoA (R07899, EC 2.3.1.16). Catalysed by acetyl-CoA acyltransferase 1: 101292296, 101301154.
(15) (+)-7-Isojasmonic acid CoA <=> (+)-7-Isojasmonic acid. Reaction R07902. No gene is listed for this step.

N-glycan precursor biosynthesis (module M00055, complete in this genome)
(1) Dolichyl phosphate <=> N-Acetyl-D-glucosaminyldiphosphodolichol. UDP-N-acetyl-alpha-D-glucosamine + Dolichyl phosphate <=> UMP + N-Acetyl-D-glucosaminyldiphosphodolichol (R05969, EC 2.7.8.15). Catalysed by UDP-N-acetylglucosamine--dolichyl-phosphate N-acetylglucosaminephosphotransferase: 101302377.
(2) N-Acetyl-D-glucosaminyldiphosphodolichol <=> N,N'-Chitobiosyldiphosphodolichol. UDP-N-acetyl-D-glucosamine + N-Acetyl-D-glucosaminyldiphosphodolichol <=> UDP + N,N'-Chitobiosyldiphosphodolichol (R05970, EC 2.4.1.141). Catalysed by beta-1,4-N-acetylglucosaminyltransferase: 101301985, 101309857; beta-1,4-N-acetylglucosaminyltransferase: 101292591, 101301652.
(3) N,N'-Chitobiosyldiphosphodolichol <=> (GlcNAc)2 (Man)1 (PP-Dol)1. GDP-D-mannose + N,N'-Chitobiosyldiphosphodolichol <=> GDP + G00003 (R05972, EC 2.4.1.142). Catalysed by beta-1,4-mannosyltransferase: 101312809.
(4) (GlcNAc)2 (Man)1 (PP-Dol)1 <=> (GlcNAc)2 (Man)2 (PP-Dol)1. GDP-D-mannose + G00003 <=> GDP + G00004 (R05973, EC 2.4.1.132). Catalysed by alpha-1,3/alpha-1,6-mannosyltransferase: 101292974.
(5) (GlcNAc)2 (Man)2 (PP-Dol)1 <=> (GlcNAc)2 (Man)3 (PP-Dol)1. GDP-D-mannose + G00004 <=> GDP + G00005 (R06238, EC 2.4.1.257). Catalysed by alpha-1,3/alpha-1,6-mannosyltransferase: 101292974.
(6) (GlcNAc)2 (Man)3 (PP-Dol)1 <=> (GlcNAc)2 (Man)4 (PP-Dol)1. G00005 + GDP-D-mannose <=> G10526 + GDP (R06127, EC 2.4.1.131). Catalysed by alpha-1,2-mannosyltransferase: 101306568.
(7) (GlcNAc)2 (Man)4 (PP-Dol)1 <=> (GlcNAc)2 (Man)5 (PP-Dol)1. G10526 + GDP-D-mannose <=> G00006 + GDP (R06128, EC 2.4.1.131). Catalysed by alpha-1,2-mannosyltransferase: 101306568.
(8) (GlcNAc)2 (Man)5 (PP-Dol)1 <=> (GlcNAc)2 (Man)6 (PP-Dol)1. Dolichyl phosphate D-mannose + G00006 <=> Dolichyl phosphate + G10595 (R06258, EC 2.4.1.258). Catalysed by alpha-1,3-mannosyltransferase: 101310494.
(9) (GlcNAc)2 (Man)6 (PP-Dol)1 <=> (GlcNAc)2 (Man)7 (PP-Dol)1. Dolichyl phosphate D-mannose + G10595 <=> Dolichyl phosphate + G10596 (R06259, EC 2.4.1.259). Catalysed by alpha-1,2-mannosyltransferase: 101310297.
(10) (GlcNAc)2 (Man)7 (PP-Dol)1 <=> (GlcNAc)2 (Man)8 (PP-Dol)1. Dolichyl phosphate D-mannose + G10596 <=> Dolichyl phosphate + G10597 (R06260, EC 2.4.1.260). Catalysed by alpha-1,6-mannosyltransferase: 101300391.
(11) (GlcNAc)2 (Man)8 (PP-Dol)1 <=> (GlcNAc)2 (Man)9 (PP-Dol)1. Dolichyl phosphate D-mannose + G10597 <=> Dolichyl phosphate + G00007 (R06261, EC 2.4.1.261). Catalysed by alpha-1,2-mannosyltransferase: 101310297.
(12) From the substrate of step 1: Dolichyl phosphate <=> Dolichyl beta-D-glucosyl phosphate. UDP-glucose + Dolichyl phosphate <=> UDP + Dolichyl beta-D-glucosyl phosphate (R01005, EC 2.4.1.117). Catalysed by dolichyl-phosphate beta-glucosyltransferase: 101312675.
(13) Dolichyl beta-D-glucosyl phosphate + (GlcNAc)2 (Man)9 (PP-Dol)1 <=> (Glc)1 (GlcNAc)2 (Man)9 (PP-Dol)1. Dolichyl D-glucosyl phosphate + G00007 <=> Dolichyl phosphate + G10598 (R06262, EC 2.4.1.267). Catalysed by alpha-1,3-glucosyltransferase: 101299480.
(14) (Glc)1 (GlcNAc)2 (Man)9 (PP-Dol)1 <=> (Glc)2 (GlcNAc)2 (Man)9 (PP-Dol)1. Dolichyl D-glucosyl phosphate + G10598 <=> Dolichyl phosphate + G10599 (R06263, EC 2.4.1.265). Catalysed by alpha-1,3-glucosyltransferase: 101293644.
(15) (Glc)2 (GlcNAc)2 (Man)9 (PP-Dol)1 <=> (Glc)3 (GlcNAc)2 (Man)9 (PP-Dol)1. Dolichyl D-glucosyl phosphate + G10599 <=> Dolichyl phosphate + G00008 (R06264, EC 2.4.1.256). Catalysed by alpha-1,2-glucosyltransferase: 101293604.

Reductive pentose phosphate cycle (Calvin cycle) (module M00165, complete in this genome)
(1) CO2 + D-Ribulose 1,5-bisphosphate <=> 3-Phospho-D-glycerate. D-Ribulose 1,5-bisphosphate + CO2 + H2O <=> 2 3-Phospho-D-glycerate (R00024, EC 4.1.1.39). Catalysed by ribulose-bisphosphate carboxylase large chain: 101304440, rbcL (10251527); ribulose-bisphosphate carboxylase small chain: 101290860, 101303987, 101315253.
(2) 3-Phospho-D-glycerate <=> 3-Phospho-D-glyceroyl phosphate. ATP + 3-Phospho-D-glycerate <=> ADP + 3-Phospho-D-glyceroyl phosphate (R01512, EC 2.7.2.3). Catalysed by phosphoglycerate kinase: 101309082, 101309379, 101313150.
(3) 3-Phospho-D-glyceroyl phosphate <=> D-Glyceraldehyde 3-phosphate. D-Glyceraldehyde 3-phosphate + Orthophosphate + NAD+ <=> 3-Phospho-D-glyceroyl phosphate + NADH + H+ (R01061, EC 1.2.1.12). Catalysed by glyceraldehyde 3-phosphate dehydrogenase (phosphorylating): 101296832, 101301120, 101302473, 101304611. Alternatively: D-Glyceraldehyde 3-phosphate + Orthophosphate + NADP+ <=> 3-Phospho-D-glyceroyl phosphate + NADPH + H+ (R01063, EC 1.2.1.13). Catalysed by glyceraldehyde-3-phosphate dehydrogenase (NADP+) (phosphorylating): 101296006, 101307033.
(4) D-Glyceraldehyde 3-phosphate <=> Glycerone phosphate (R01015, EC 5.3.1.1). Catalysed by triosephosphate isomerase (TIM): 101292422, 101302885, 101311222.
(5) D-Glyceraldehyde 3-phosphate + Glycerone phosphate <=> D-Fructose 1,6-bisphosphate. D-Fructose 1,6-bisphosphate <=> Glycerone phosphate + D-Glyceraldehyde 3-phosphate (R01068, EC 4.1.2.13). Catalysed by fructose-bisphosphate aldolase, class I: 101299626, 101300606, 101302070, 101304014, 101304303.
